A KEGG organism pathway
Organism: Leptolyngbya boryana (Prokaryotes > Bacteria > Cyanobacteriota > Leptolyngbya)
The steps and any description are KEGG's general ones. This genome's genes are matched to them by orthology.

Reaction sequence 1 (genes listed for only part of it):
1) Sulfate => Adenylyl sulfate. ATP + Sulfate <=> Diphosphate + Adenylyl sulfate (R00529, EC 2.7.7.4). Catalysed by sulfate adenylyltransferase: LBWT_26580.
2) Adenylyl sulfate => 3'-Phosphoadenylyl sulfate. Reaction R00509. No gene is listed for this step.
3) 3'-Phosphoadenylyl sulfate => Sulfite. Thioredoxin + 3'-Phosphoadenylyl sulfate <=> Thioredoxin disulfide + Sulfite + Adenosine 3',5'-bisphosphate (R02021, EC 1.8.4.8). Catalysed by phosphoadenosine phosphosulfate reductase: LBWT_49000.
4) Sulfite => Hydrogen sulfide. Hydrogen sulfide + 6 Oxidized ferredoxin + 3 H2O <=> Sulfite + 6 Reduced ferredoxin + 6 H+ (R00859, EC 1.8.7.1). Catalysed by sulfite reductase (ferredoxin): LBWT_21960.

Further reactions:
* Hydrogen sulfide => L-Cysteine. O-Acetyl-L-serine + Hydrogen sulfide <=> L-Cysteine + Acetate (R00897, EC 2.5.1.47). Catalysed by cysteine synthase: LBWT_13970, LBWT_25880, LBWT_40280, LBWT_6090.

The pathway described above: Sulfur cycle - Leptolyngbya boryana
KEGG pathway lbo01320
Class: Pathway map

Modules complete in this genome:
* Cysteine biosynthesis, serine => cysteine (M00021)
